AGORA2 Escherichia coli 90 2281: Arginine and proline metabolism
Organism: Escherichia coli 90 2281
45 reactions and 73 genes.

1. 1-Pyrroline-4-hydroxy-2-carboxylate aminohydrolase (decyclizing), EC 3.5.4.22
   1-Pyrroline-4-hydroxy-2-carboxylate + Water + proton ⇌ 2,5-Dioxopentanoate + Ammonium  (cytosol)
   Genes: BC09_RS21355

2. 5-deoxyadenosine nuclosidase
   5-Deoxyadenosine + Water → 5-deoxyribose + Adenine  (cytosol)

3. Trans-aconitate methyltransferase, EC 2.1.1.144
   trans-Aconitate + S-Adenosyl-L-methionine → E-3-carboxy-2-pentenedioate 6-methyl ester + S-Adenosyl-L-homocysteine  (cytosol)
   Genes: BC09_RS14585 or WP_001286577.1

4. S-Adenosyl-L-methionine:[myelin-basic-protein]-arginine N-omega methyltransferase
   S-Adenosyl-L-methionine + [Myeline basic protein] L-arginine ⇌ S-Adenosyl-L-homocysteine + proton + [Myeline basic protein] N(omega)-methyl-L-arginine  (cytosol)
   Genes: WP_000096047.1

5. acetylornithine transaminase, EC 2.6.1.11
   N(2)-acetyl-L-ornithine + 2-Oxoglutarate ⇌ 2-acetamido-5-oxopentanoate + L-glutamate  (cytosol)
   Genes: 1005402.3.4925_7.peg

6. glutamate 5-kinase, EC 2.7.2.11
   ATP + L-glutamate → ADP + L-Glutamate 5-phosphate  (cytosol)
   Genes: 1005402.3.519.peg

7. Glutamate-5-semialdehyde dehydrogenase, reversible, EC 1.2.1.41
   L-Glutamate 5-phosphate + proton + Nicotinamide adenine dinucleotide phosphate - reduced ⇌ L-Glutamate 5-semialdehyde + Nicotinamide adenine dinucleotide phosphate + hydrogenphosphate  (cytosol)
   Genes: BC09_RS22230

8. ornithine transacetylase, EC 2.3.1.35
   N(2)-acetyl-L-ornithine + L-glutamate ⇌ N-acetyl-L-glutamate(2-) + Ornithine  (cytosol)
   Genes: 1005402.3.4924.peg

9. acetylglutamate kinase, EC 2.7.2.8
   N-acetyl-L-glutamate(2-) + ATP → N-acetyl-L-gamma-glutamyl phosphate(3-) + ADP  (cytosol)
   Genes: (BC09_RS01525 or WP_001295507.1) or (WP_001295507.1 or BC09_RS01525)

10. L-Arginine:glycine amidinotransferase
   4-Aminobutanoate + L-arginine ⇌ 4-Guanidinobutanoate + Ornithine  (cytosol)
   Genes: BC09_RS19165 or BC09_RS01580 or BC09_RS09015 or BC09_RS23515

11. 4-Guanidinobutanoate amidinohydrolase
   4-Guanidinobutanoate + Water ⇌ 4-Aminobutanoate + Urea  (cytosol)
   Genes: WP_001301830.1 or BC09_RS21740

12. urease, EC 3.5.1.5
   Water + 2 proton + Urea → Carbon dioxide + 2 Ammonium  (cytosol)
   Genes: (BC09_RS17645 and BC09_RS17640 and BC09_RS0125600) or (BC09_RS17650 and (BC09_RS17635 or WP_000966485.1) and (BC09_RS17625 or WP_001021389.1) and (WP_001142971.1 or BC09_RS17630))

13. Adenosylmethionine Decarboxylase, EC 4.1.1.50
   S-Adenosyl-L-methionine + proton → S-Adenosylmethioninamine + Carbon dioxide  (cytosol)
   Genes: BC09_RS22975

14. allophanate hydrolase, EC 3.5.1.54
   Allophanate + Water + 3 proton → 2 Carbon dioxide + 2 Ammonium  (cytosol)
   Genes: BC09_RS20005 and BC09_RS20010

15. amidase, EC 3.5.1.4
   4-Guanidinobutanamide + Water → 4-Guanidinobutanoate + Ammonium  (cytosol)
   Genes: BC09_RS22350

16. amidase, EC 3.5.1.4
   Water + 2-Phenylacetamide → Ammonium + phenylacetate  (cytosol)
   Genes: BC09_RS22350

17. amidase, EC 3.5.1.4
   Acetamide + Water → Acetate + Ammonium  (cytosol)
   Genes: BC09_RS22350

18. amidase, EC 3.5.1.4
   Acrylamide + Water → acrylate + Ammonium  (cytosol)
   Genes: BC09_RS22350

19. arginine decarboxylase, EC 4.1.1.19
   L-arginine + proton → agmatinium(2+) + Carbon dioxide  (cytosol)
   Genes: BC09_RS00730 or BC09_RS06720 or (WP_000978640.1 or WP_001295380.1)

20. agmatinase, EC 3.5.3.11
   agmatinium(2+) + Water → Putrescine + Urea  (cytosol)
   Genes: BC09_RS06730 or WP_000105566.1

21. Spermidine:putrescine 4-aminobutyltransferase
   Putrescine + Spermidine ⇌ trimethylenediaminium + Homospermidine  (cytosol)
   Genes: WP_001301705.1 or BC09_RS01620

22. Putrescine:putrescine 4-aminobutyltransferase (ammonia-forming)
   2 Putrescine ⇌ Homospermidine + Ammonium  (cytosol)
   Genes: WP_001301705.1 or BC09_RS01620

23. Putrescine Transaminase, EC 2.6.1.29
   2-Oxoglutarate + Putrescine → 4-Aminobutanal + L-glutamate  (cytosol)
   Genes: BC09_RS06070 or WP_001303670.1

24. Arginine racemase
   L-arginine ⇌ D-arginine  (cytosol)
   Genes: BC09_RS02085 or BC09_RS09550

25. Arginine succinyltransferase, EC 2.3.1.109
   L-arginine + Succinyl-CoA → Coenzyme A + proton + N2-Succinyl-L-arginine  (cytosol)
   Genes: WP_000989419.1 or BC09_RS12870

26. Succinylarginine dihydrolase, EC 2.6.1.69
   2 Water + 2 proton + N2-Succinyl-L-arginine → Carbon dioxide + 2 Ammonium + N2-Succinyl-L-ornithine  (cytosol)
   Genes: WP_000995025.1 or BC09_RS12880

27. Succinylornithine transaminase, EC 2.6.1.81
   2-Oxoglutarate + N2-Succinyl-L-ornithine → L-glutamate + N2-Succinyl-L-glutamate 5-semialdehyde  (cytosol)
   Genes: BC09_RS12865

28. Succinylglutamic semialdehyde dehydrogenase, EC 1.2.1.71
   Water + Nicotinamide adenine dinucleotide + N2-Succinyl-L-glutamate 5-semialdehyde → 2 proton + Nicotinamide adenine dinucleotide - reduced + N2-Succinyl-L-glutamate  (cytosol)
   Genes: BC09_RS12875

29. Succinylglutamate desuccinylase, EC 3.5.1.96
   Water + N2-Succinyl-L-glutamate → L-glutamate + Succinate  (cytosol)
   Genes: (BC09_RS12885 or WP_000368529.1) or (WP_000368529.1 or BC09_RS12885)

30. Carbamate kinase
   ATP + Carbon dioxide + Ammonium → ADP + Carbamoyl phosphate + 2 proton  (cytosol)
   Genes: BC09_RS21830 or WP_000661633.1 or WP_000855395.1 or WP_000038002.1 or BC09_RS20795

31. N-acetylornithine carbamoyltransferase, EC 2.1.3.9
   N(2)-acetyl-L-ornithine + Carbamoyl phosphate → N-Acetyl-L-citrulline + hydrogenphosphate  (cytosol)
   Genes: WP_000098609.1 or BC09_RS09010 or WP_000087269.1 or BC09_RS06740

32. Creatinine iminohydrolase
   creatinine + Water + proton ⇌ N-Methylhydantoin + Ammonium  (cytosol)
   Genes: WP_001176295.1 or BC09_RS15675

33. L-Erythro-4-Hydroxyglutamate:2-Oxoglutarate Aminotransferase, EC 2.6.1.1
   2-Oxoglutarate + erythro-4-hydroxy-L-glutamate(1-) → 4-hydroxy-2-oxoglutarate(2-) + L-glutamate  (cytosol)
   Genes: BC09_RS18670

34. 2-dehydro-3-deoxy-phosphogluconate aldolase, EC 4.1.2.14
   4-hydroxy-2-oxoglutarate(2-) ⇌ glyoxylate + Pyruvate  (cytosol)
   Genes: (BC09_RS12345 and BC09_RS12345) or BC09_RS12345

35. gamma-glutamyl-gamma aminobutyric acid dehydrogenase, EC 1.2.1.-
   gamma-glutamyl-gamma-butyraldehyde + Water + Nicotinamide adenine dinucleotide phosphate ⇌ gamma-glutamyl-gamma aminobutyric acid + 2 proton + Nicotinamide adenine dinucleotide phosphate - reduced  (cytosol)
   Genes: BC09_RS15535 or (BC09_RS04475 or WP_000799956.1)

36. Gamma-glutamyl-gamma aminobutyric acid dehydrogenase, NAD, EC 1.2.1.-
   gamma-glutamyl-gamma-butyraldehyde + Water + Nicotinamide adenine dinucleotide ⇌ gamma-glutamyl-gamma aminobutyric acid + 2 proton + Nicotinamide adenine dinucleotide - reduced  (cytosol)
   Genes: BC09_RS15535 or (WP_000799956.1 or BC09_RS04475)

37. methylthioadenosine nucleosidase, EC 3.2.2.16
   5-Methylthioadenosine + Water → 5-Methylthio-D-ribose + Adenine  (cytosol)
   Genes: BC09_RS22785 and BC09_RS22785

38. L-ProlineNADP+ 5-oxidoreductase, EC 1.5.1.2
   Nicotinamide adenine dinucleotide phosphate + L-proline ⇌ 1-Pyrroline-5-carboxylate + 2 proton + Nicotinamide adenine dinucleotide phosphate - reduced  (cytosol)
   Genes: BC09_RS21510 or WP_001301911.1

39. L-ProlineNAD+ 5-Oxidoreductase, EC 1.5.1.2, 1.5.99.8
   Nicotinamide adenine dinucleotide + L-proline → 1-Pyrroline-5-carboxylate + 2 proton + Nicotinamide adenine dinucleotide - reduced  (cytosol)
   Genes: BC09_RS21510 or WP_001301911.1

40. Proline Dehydrogenase, EC 1.5.-.-, 1.5.99.8
   Flavin adenine dinucleotide oxidized + L-proline → 1-Pyrroline-5-carboxylate + Flavin adenine dinucleotide reduced + proton  (cytosol)
   Genes: BC09_RS17905

41. Proline dehydrogenase (trans-4-Hydroxy-L-proline), EC 1.5.99.8
   trans-4-hydroxy-L-proline + Flavin adenine dinucleotide oxidized ⇌ L-1-Pyrroline-3-hydroxy-5-carboxylate + Flavin adenine dinucleotide reduced + proton  (cytosol)
   Genes: BC09_RS17905

42. Glutathionylspermidine amidase, EC 3.5.1.78
   Glutathionylspermidine + Water → Reduced glutathione + Spermidine  (cytosol)
   Genes: BC09_RS06470

43. Glutathionylspermidine synthetase, EC 6.3.1.8
   ATP + Reduced glutathione + Spermidine → ADP + Glutathionylspermidine + proton + hydrogenphosphate  (cytosol)
   Genes: BC09_RS06470

44. Spermidine acetyltransferase, EC 2.3.1.57
   Acetyl-CoA + Spermidine → N(1)-acetylspermidinium(2+) + Coenzyme A + proton  (cytosol)
   Genes: WP_001138581.1 or BC09_RS13670

45. Spermidine acetyltransferase (N8), EC 2.3.1.57, 2.6.1.29
   Acetyl-CoA + Spermidine → Coenzyme A + proton + N(8)-acetylspermidinium(2+)  (cytosol)
   Genes: BC09_RS13670 or WP_001138581.1

Genes: BC09_RS21355, WP_001301830.1, BC09_RS21740, BC09_RS01525, WP_001295507.1, WP_000098609.1, BC09_RS09010, WP_000087269.1, BC09_RS06740, BC09_RS14585, WP_001286577.1, 1005402.3.4925_7.peg, BC09_RS22975, BC09_RS06730, WP_000105566.1, BC09_RS20005, BC09_RS20010, BC09_RS22350, BC09_RS19165, BC09_RS01580, BC09_RS09015, BC09_RS23515, BC09_RS00730, BC09_RS06720, WP_000978640.1, WP_001295380.1, BC09_RS02085, BC09_RS09550, WP_000989419.1, BC09_RS12870, BC09_RS21830, WP_000661633.1, WP_000855395.1, WP_000038002.1, BC09_RS20795, WP_001176295.1, BC09_RS15675, BC09_RS12345, BC09_RS18670, BC09_RS22230, BC09_RS15535, BC09_RS04475, WP_000799956.1, 1005402.3.519.peg, BC09_RS06470, WP_000096047.1, BC09_RS22785, 1005402.3.4924.peg, BC09_RS21510, WP_001301911.1, BC09_RS17905, WP_001301705.1, BC09_RS01620, BC09_RS06070, WP_001303670.1, WP_000995025.1, BC09_RS12880, BC09_RS12885, WP_000368529.1, BC09_RS12875, BC09_RS12865, WP_001138581.1, BC09_RS13670, BC09_RS17645, BC09_RS17640, BC09_RS0125600, BC09_RS17650, BC09_RS17635, WP_000966485.1, BC09_RS17625, WP_001021389.1, WP_001142971.1, BC09_RS17630